glycerolipid metabolism in Arabidopsis thaliana
Subsystem of Model Exported from COBRA Toolbox (emilpaulitz/PCM), a genome-scale metabolic model of Arabidopsis thaliana. It holds 5 reactions and 8 genes.

reaction | equation | compartment | EC | gene rule | PMID
glycerol:NAD+ oxidoreductase | NAD+ + Glycerol => NADH + H+, proton + D-Glyceraldehyde | chloroplast | 1.1.1.21, 1.1.1.72 | GRMZM2G059314_T07.CDS or GRMZM2G059314_T01.CDS or GRMZM2G059314_T05.CDS or GRMZM2G059314_T02.CDS | -
UDP-sulfoquinovose synthase | UDP-Glucose + H+, proton + Sulfite => H2O, water + UDP-6-sulfoquinovose | chloroplast | 3.13.1.1 | LOC119997054 | -
D-glyceraldehyde:NAD+ oxidoreductase | H2O, water + NAD+ + D-Glyceraldehyde => NADH + 2 H+, proton + Glycerate | chloroplast | 1.2.1.3 | ALDH3I1 | -
ATP:glycerol 3-phosphotransferase | Adenosine 5-triphosphate + Glycerol <=> Adenosine 5-diphosphate + H+, proton + sn-Glycerol 3-phosphate | chloroplast | 2.7.1.30 | Potri.009G122300 or Potri.003G030900 | -
glycerol:NADP+ oxidoreductase | NADP+ + Glycerol => NADPH + H+, proton + D-Glyceraldehyde | chloroplast | 1.1.1.2, 1.1.1.21, 1.1.1.372, 1.1.1.72 | GRMZM2G059314_T07.CDS or GRMZM2G059314_T01.CDS or GRMZM2G059314_T05.CDS or GRMZM2G059314_T02.CDS | -